Treponema_bryantii_NK4A124_[TrebryNK4A124_FD]-draft (thh32/MiMiC2): uracil degradation I (reductive)
Organism: Treponema bryantii NK4A124
3 reactions and 1 gene.

1. 5,6-Dihydrouracil:NADP+ oxidoreductase, EC 1.3.1.2
   NADP + Hydrouracil <=> H+ + NADPH + Uracil  (cytosol)
   Genes: scaffold00007_17588_16200

2. 5,6-Dihydrothymine:NADP+ oxidoreductase, EC 1.3.1.2
   NADP + Dihydrothymine <=> H+ + NADPH + Thymine  (cytosol)
   Genes: scaffold00007_17588_16200

3. 5,6-dihydro-5-fluorouracil:NADP+ 5-oxidoreductase, EC 1.3.1.2
   H+ + NADPH + 5-FU <=> NADP + 5-Fluorodihydrouracil  (cytosol)
   Genes: scaffold00007_17588_16200